Pathway: Phenylalanine metabolism - Acinetobacter baumannii AB030
KEGG pathway abau00360
Organism: Acinetobacter baumannii AB030 (Prokaryotes > Bacteria > other Gammaproteobacteria > Acinetobacter)
The steps and any description are KEGG's general ones. This genome's genes are matched to them by orthology.
Class: Metabolism > Amino acid metabolism

Phenylacetate degradation, phenylaxetate => acetyl-CoA/succinyl-CoA (module M00878, partly present):
1. Phenylacetic acid => Phenylacetyl-CoA. ATP + Phenylacetic acid + CoA <=> AMP + Diphosphate + Phenylacetyl-CoA (R02539, EC 6.2.1.30). Catalysed by phenylacetate-CoA ligase: IX87_03725.
2. Phenylacetyl-CoA => 2-(1,2-Epoxy-1,2-dihydrophenyl)acetyl-CoA. Phenylacetyl-CoA + Oxygen + NADPH + H+ <=> 2-(1,2-Epoxy-1,2-dihydrophenyl)acetyl-CoA + H2O + NADP+ (R09838, EC 1.14.13.149). Catalysed by ring-1,2-phenylacetyl-CoA epoxidase subunit PaaA: paaA (IX87_03770); ring-1,2-phenylacetyl-CoA epoxidase subunit PaaB: paaB (IX87_03765); ring-1,2-phenylacetyl-CoA epoxidase subunit PaaC: IX87_03760; ring-1,2-phenylacetyl-CoA epoxidase subunit PaaD: IX87_03755; ring-1,2-phenylacetyl-CoA epoxidase subunit PaaE: IX87_03750.
3. 2-(1,2-Epoxy-1,2-dihydrophenyl)acetyl-CoA <=> 2-Oxepin-2(3H)-ylideneacetyl-CoA (R09837, EC 5.3.3.18). Catalysed by 2-(1,2-epoxy-1,2-dihydrophenyl)acetyl-CoA isomerase: IX87_03740.
4. 2-Oxepin-2(3H)-ylideneacetyl-CoA => 3-Oxo-5,6-dehydrosuberyl-CoA semialdehyde. 2-Oxepin-2(3H)-ylideneacetyl-CoA + H2O <=> 3-Oxo-5,6-dehydrosuberyl-CoA semialdehyde (R09836, EC 3.3.2.12). Catalysed by oxepin-CoA hydrolase / 3-oxo-5,6-dehydrosuberyl-CoA semialdehyde dehydrogenase: IX87_03775.
5. 3-Oxo-5,6-dehydrosuberyl-CoA semialdehyde => 3-Oxo-5,6-dehydrosuberyl-CoA. 3-Oxo-5,6-dehydrosuberyl-CoA semialdehyde + NADP+ + H2O <=> 3-Oxo-5,6-dehydrosuberyl-CoA + NADPH + H+ (R09820, EC 1.2.1.91). Catalysed by oxepin-CoA hydrolase / 3-oxo-5,6-dehydrosuberyl-CoA semialdehyde dehydrogenase: IX87_03775.
6. 3-Oxo-5,6-dehydrosuberyl-CoA => 5-Carboxy-2-pentenoyl-CoA. 3-Oxo-5,6-dehydrosuberyl-CoA + CoA <=> 5-Carboxy-2-pentenoyl-CoA + Acetyl-CoA (R09839, EC 2.3.1.223). Catalysed by 2-(1,2-epoxy-1,2-dihydrophenyl)acetyl-CoA isomerase: IX87_03740.
7. 5-Carboxy-2-pentenoyl-CoA => (3S)-3-Hydroxyadipyl-CoA. 5-Carboxy-2-pentenoyl-CoA + H2O <=> (3S)-3-Hydroxyadipyl-CoA (R06942, EC 4.2.1.17). Catalysed by enoyl-CoA hydratase: IX87_03490, IX87_03745, IX87_15115.
8. (3S)-3-Hydroxyadipyl-CoA => 3-Oxoadipyl-CoA. (3S)-3-Hydroxyadipyl-CoA + NAD+ <=> 3-Oxoadipyl-CoA + NADH + H+ (R06941, EC 1.1.1.157). Catalysed by 3-hydroxybutyryl-CoA dehydrogenase: IX87_03500, IX87_03735.
9. 3-Oxoadipyl-CoA => Succinyl-CoA. Reaction R00829. No gene is listed for this step.

Further reactions:
trans-Cinnamate => cis-3-(3-Carboxyethenyl)-3,5-cyclohexadiene-1,2-diol. trans-Cinnamate + Oxygen + NADH + H+ <=> cis-3-(3-Carboxyethenyl)-3,5-cyclohexadiene-1,2-diol + NAD+ (R06783, EC 1.14.12.19). Catalysed by 3-phenylpropionate/trans-cinnamate dioxygenase ferredoxin reductase component: IX87_00780.
Phenylpropanoate => cis-3-(Carboxy-ethyl)-3,5-cyclo-hexadiene-1,2-diol. Phenylpropanoate + Oxygen + NADH + H+ <=> cis-3-(Carboxy-ethyl)-3,5-cyclo-hexadiene-1,2-diol + NAD+ (R06782, EC 1.14.12.19). Catalysed by 3-phenylpropionate/trans-cinnamate dioxygenase ferredoxin reductase component: IX87_00780.
Phenylacetyl-CoA => Phenylacetic acid. Phenylacetyl-CoA + H2O <=> Phenylacetic acid + CoA (R09840, EC 3.1.2.-). Catalysed by acyl-CoA thioesterase: IX87_03710.
Phenylpyruvate <=> L-Phenylalanine. L-Phenylalanine + 2-Oxoglutarate <=> Phenylpyruvate + L-Glutamate (R00694, EC 2.6.1.1, 2.6.1.57, 2.6.1.9). Catalysed by aspartate aminotransferase: IX87_09215; histidinol-phosphate aminotransferase: IX87_17675; aromatic-amino-acid transaminase: IX87_14970.
D-Phenylalanine => Phenylpyruvate. D-Phenylalanine + H2O + Quinone <=> Phenylpyruvate + Ammonia + Hydroquinone (R01374, EC 1.4.5.1). Catalysed by D-amino-acid dehydrogenase: IX87_15065, IX87_21715.
Phenylpyruvate => 2-Hydroxyphenylacetate. Phenylpyruvate + Oxygen <=> 2-Hydroxyphenylacetate + CO2 (R01372, EC 1.13.11.27). Catalysed by 4-hydroxyphenylpyruvate dioxygenase: IX87_14120.
2-Phenylacetamide => Phenylacetic acid. 2-Phenylacetamide + H2O <=> Phenylacetic acid + Ammonia (R02540, EC 3.5.1.4). Catalysed by amidase: IX87_20785.
L-Phenylalanine => 2-Phenylacetamide. L-Phenylalanine + Oxygen <=> 2-Phenylacetamide + CO2 (R00698, EC 1.11.1.21). Catalysed by catalase-peroxidase: IX87_16605.
